One subsystem of AGORA2 Escherichia coli EC4196, a genome-scale metabolic model of Escherichia coli EC4196, version 2.01: 9 reactions and 15 genes.

1. 3, 4-Dihydroxyphenylethyleneglycol:NAD+ Oxidoreductase, EC 1.1.1.1
   3,4-Dihydroxymandelaldehyde + H+ + NADH <-> 3,4-Dihydroxyphenylethyleneglycol + NAD+  (cytosol)
   Genes: ECEC4196_RS16530 or ECEC4196_RS23805 or ECEC4196_RS18060 or ECEC4196_RS04610 or ECEC4196_RS01020

2. Gentisate:oxygen 1,2-oxidoreductase (decyclizing)
   2,5-dihydroxybenzoate + O2 <-> H+ + Maleylpyruvate  (cytosol)
   Genes: WP_000131688.1 or ECEC4196_RS11935

3. 3-Maleylpyruvate cis-trans-isomerase
   Maleylpyruvate <-> 3-Fumarylpyruvate  (cytosol)
   Genes: WP_000861334.1

4. Arogenate dehydrogenase (NAD+), EC 1.3.1.43
   L-Arogenate + NAD+ <-> CO2 + NADH + L-tyrosine  (cytosol)
   Genes: 1005524.3.3257_10_23.peg

5. 2-iminoacetate synthase
   S-Adenosyl-L-methionine + NADPH + L-tyrosine <-> 5-Deoxyadenosine + H+ + Iminoglycine + L-methionine + NADP+ + p-Cresol  (cytosol)
   Genes: 1005524.3.4745.peg

6. Tyrosine Transaminase, EC 2.6.1.1, 2.6.1.5, 2.6.1.57, 2.6.1.9
   2-Oxoglutarate + L-tyrosine <-> 3-(4-hydroxyphenyl)pyruvate + L-glutamate  (cytosol)
   Genes: 1005524.3.2484_20.peg or 1005524.3.2677_16_21.peg or 1005524.3.2677_16_21.peg or 1005524.3.4829_16.peg

7. 4-Hydroxyphenylpyruvate:oxygen oxidoreductase (decarboxylating)
   2 3-(4-hydroxyphenyl)pyruvate + O2 -> 2 4-hydroxyphenylacetate + 2 CO2  (cytosol)
   Genes: WP_000815358.1

8. prephenate dehydrogenase, EC 1.3.1.12
   NAD+ + Prephenate -> 3-(4-hydroxyphenyl)pyruvate + CO2 + NADH  (cytosol)
   Genes: 1005524.3.3257_10_23.peg

9. PrephenateNADP+ oxidoreductase(decarboxylating), EC 1.3.1.13
   NADP+ + Prephenate -> 3-(4-hydroxyphenyl)pyruvate + CO2 + NADPH  (cytosol)
   Genes: ECEC4196_RS09455

Genes: 1005524.3.4745.peg, ECEC4196_RS16530, ECEC4196_RS23805, ECEC4196_RS18060, ECEC4196_RS04610, ECEC4196_RS01020, WP_000815358.1, WP_000131688.1, ECEC4196_RS11935, 1005524.3.3257_10_23.peg, WP_000861334.1, ECEC4196_RS09455, 1005524.3.2484_20.peg, 1005524.3.2677_16_21.peg, 1005524.3.4829_16.peg

Subsystem: Tyrosine metabolism